One subsystem of GCA_003269275.1 (dienerlab/2026_strain_course), a genome-scale metabolic model of an organism or community that the file does not name: 3 reactions and 3 genes.

1. 5-phosphoribosylamine:diphosphate phospho-alpha-D-ribosyltransferase (glutamate-amidating), EC 2.4.2.14
   H2O + L-Glutamine + PRPP → PPi + H+ + L-Glutamate + 5-Phosphoribosylamine  (cytosol)
   Genes: QLTS01000001_1_612
   KEGG R01072; MetaNetX MNXR100287

2. 5-Phospho-D-ribosylamine:glycine ligase (ADP-forming), EC 6.3.4.13
   ATP + Glycine + 5-Phosphoribosylamine → Phosphate + H+ + ADP + GAR  (cytosol)
   Genes: QLTS01000001_1_608
   KEGG R04144; MetaNetX MNXR103139

3. 2-(Formamido)-N1-(5-phosphoribosyl)acetamidine cyclo-ligase (ADP-forming), EC 6.3.3.1
   ATP + 5'-Phosphoribosylformylglycinamidine → Phosphate + H+ + ADP + AIR  (cytosol)
   Genes: QLTS01000001_1_611
   MetaNetX MNXR108734

Subsystem: 5-aminoimidazole ribonucleotide biosynthesis I